NAD Metabolism in an organism or community that the file does not name
Subsystem of SRR9206339.asm1 (Gibbons-Lab/2021_microbiome_course_data), a genome-scale metabolic model of an organism or community that the file does not name. It holds 7 reactions and 6 genes.
The model file names no subsystems; reactions are grouped by the subsystem or pathway that their identifiers have in BiGG, VMH, KEGG or MetaCyc, so a group may be only a fragment of its pathway.

- Deamino-NAD+ + H2O → AMP + 2 H+ + Nicotinate D-ribonucleotide in the cytosol. Deamino-NAD+ nucleotidohydrolase (EC 3.6.1.22, 3.6.1.9), encoded by k141_48_3. KEGG R03004; MetaNetX MNXR97624.
- H2O + Nicotinate D-ribonucleotide → Nicotinate D-ribonucleoside + Phosphate in the cytosol. 5'-nucleotidase (EC 3.1.3.-, 3.1.3.5), encoded by k141_62_63. Rhea 30935, 30936; KEGG R03346; MetaNetX MNXR102027.
- ATP + Deamino-NAD+ + L-Glutamine + H2O → AMP + L-Glutamate + H+ + NAD+ + Diphosphate in the cytosol. Nicotinate-mononucleotide adenylyltransferase (EC 6.3.5.1), encoded by k141_11_44 or k141_58_3. Rhea 24384, 24385; KEGG R00257; MetaNetX MNXR97678.
- H2O + NMN → Phosphate + N Ribosylnicotinamide in the cytosol. Nicotinamide ribonucleotide phosphohydrolase (EC 3.1.3.-, 3.1.3.5), encoded by k141_62_63. Rhea 30815, 30816; KEGG R02323; MetaNetX MNXR101970.
- Phosphate + N Ribosylnicotinamide ⇌ H+ + Nicotinamide + Alpha-D-Ribose 1-phosphate in the cytosol. Purine nucleoside phosphorylase (EC 2.4.2.1), encoded by k141_57_230 or k141_75_61. KEGG R02294; MetaNetX MNXR103048.
- H+ + Nicotinamide + 5-Phospho-alpha-D-ribose 1-diphosphate → NMN + Diphosphate in the cytosol. NMN synthetase (EC 2.4.2.12), no gene assigned. Rhea 16149, 16150; KEGG R01271; MetaNetX MNXR101911.
- H+ + Nicotinate + Alpha-D-Ribose 1-phosphate → Nicotinate D-ribonucleoside + Phosphate in the cytosol. Nucleotide phosphatase (EC 2.4.2.1), encoded by k141_75_61. KEGG R02295; MetaNetX MNXR102011.

Genes: k141_48_3, k141_11_44, k141_58_3, k141_62_63, k141_75_61, k141_57_230